One subsystem of EMBL GEMs Escherichia coli UMN026, a genome-scale metabolic model of Escherichia coli UMN026: 3 reactions and 2 genes.
The model file names no subsystems; reactions are grouped by the subsystem or pathway that their identifiers have in BiGG, VMH, KEGG or MetaCyc, so a group may be only a fragment of its pathway.

1. Acetylornithine deacetylase, EC 3.5.1.14, 3.5.1.16
   N2-Acetyl-L-ornithine + H2O -> Acetate + L Ornithine  (cytosol)
   Genes: YP_002413898.1

2. Ornithine carbamoyltransferase, EC 2.1.3.3
   Carbamoyl phosphate + L Ornithine <-> L-Citrulline + H+ + Phosphate  (cytosol)
   Genes: YP_002413896.1

3. O succinylhomoserine lyase  methanethiol, EC 4.2.99.9
   O-Succinyl-L-homoserine + Methanethiol -> H+ + L-Methionine + Succinate  (cytosol)

Genes: YP_002413898.1, YP_002413896.1

Subsystem: Amino acids and related molecules